Ether lipid metabolism in Salmonella enterica subsp. enterica serovar Typhimurium str. U288
Subsystem of Path2Models BMID000000142610, a genome-scale metabolic model of Salmonella enterica subsp. enterica serovar Typhimurium str. U288. It holds 4 reactions and 1 gene.
The model assigns no subsystems; reactions are grouped by the KEGG pathway of their KEGG reaction, so a group may be only a fragment of its pathway. Arrows are two-way because the pipeline did not curate directions.

- 1-alkyl-sn-glycero-3-phosphocholine + fatty acid anion <=> 2-acyl-1-alkyl-sn-glycero-3-phosphocholine + H2O in the intracellular. Plasmanylcholine 2-acylhydrolase (EC 3.1.1.4), encoded by STU288_19945.
- 1-alkyl-sn-glycero-3-phosphocholine + acyl-CoA <=> CoA + 2-acyl-1-alkyl-sn-glycero-3-phosphocholine in the intracellular. Acyl-CoA:1-alkyl-sn-glycero-3-phosphocholine O-acyltransferase (EC 2.3.1.23, 2.3.1.63), encoded by STU288_19945.
- 1-(alk-1-enyl)-sn-glycero-3-phosphoethanolamine + fatty acid anion <=> 1-(alk-1-enyl)-2-acyl-sn-glycero-3-phosphoethanolamine + H2O in the intracellular. Plasmenylethanolamine 2-acylhydrolase (EC 3.1.1.4), encoded by STU288_19945.
- CoA + 1-(alk-1-enyl)-2-acyl-sn-glycero-3-phosphoethanolamine <=> acyl-CoA + 1-(alk-1-enyl)-sn-glycero-3-phosphoethanolamine in the intracellular. Acyl-CoA:1-alkenylglycerophosphoethanolamine O-acyltransferase (EC 2.3.1.121), encoded by STU288_19945.